Biosynthesis of secondary metabolites - Brachyspira pilosicoli P43/6/78 (part 2 of 2)
KEGG pathway bpip01110
Organism: Brachyspira pilosicoli P43/6/78 (Prokaryotes > Bacteria > Spirochaetota > Brachyspira)
Derived from the reference map by orthology, which does not show that the pathway is active here.
Only part of this genome's gene assignments is listed here.

[Further reactions]
  L-Tyrosine <=> 3-(4-Hydroxyphenyl)pyruvate. L-Tyrosine + 2-Oxoglutarate <=> 3-(4-Hydroxyphenyl)pyruvate + L-Glutamate (R00734, EC 2.6.1.1, 2.6.1.9). Catalysed by aspartate aminotransferase: BPP43_01730; histidinol-phosphate aminotransferase: BPP43_00120.
  Dimethylallyl diphosphate <=> tRNA containing 6-isopentenyladenosine. Dimethylallyl diphosphate + tRNA adenine <=> Diphosphate + tRNA containing 6-isopentenyladenosine (R01122, EC 2.5.1.75). Catalysed by tRNA dimethylallyltransferase: BPP43_03445.
  L-Valine <=> 3-Methyl-2-oxobutanoic acid. L-Valine + H2O + NAD+ <=> 3-Methyl-2-oxobutanoic acid + Ammonia + NADH + H+ (R01434, EC 1.4.1.9). Catalysed by leucine dehydrogenase: BPP43_06875.
  L-Isoleucine <=> (S)-3-Methyl-2-oxopentanoic acid. L-Isoleucine + NAD+ + H2O <=> (S)-3-Methyl-2-oxopentanoic acid + Ammonia + NADH + H+ (R02196, EC 1.4.1.9). Catalysed by leucine dehydrogenase: BPP43_06875.
  2-Oxoglutarate <=> Succinyl-CoA. 2 Reduced ferredoxin + Succinyl-CoA + CO2 + 2 H+ <=> 2 Oxidized ferredoxin + 2-Oxoglutarate + CoA (R01197, EC 1.2.7.11, 1.2.7.3). Catalysed by 2-oxoglutarate/2-oxoacid ferredoxin oxidoreductase subunit alpha: BPP43_07680; 2-oxoglutarate/2-oxoacid ferredoxin oxidoreductase subunit beta: BPP43_07675; 2-oxoglutarate ferredoxin oxidoreductase subunit delta: BPP43_07685; 2-oxoglutarate ferredoxin oxidoreductase subunit gamma: BPP43_07670.
  L-Glutamate <=> 2-Oxoglutarate. 2 L-Glutamate + NADP+ <=> L-Glutamine + 2-Oxoglutarate + NADPH + H+ (R00114, EC 1.4.1.13). Catalysed by glutamate synthase (NADPH) small chain: BPP43_00800.
  L-Glutamate <=> L-Glutamyl 5-phosphate. ATP + L-Glutamate <=> ADP + L-Glutamyl 5-phosphate (R00239, EC 2.7.2.11). Catalysed by glutamate 5-kinase: BPP43_05685.
  L-Glutamate <=> N-Acetyl-L-glutamate. Acetyl-CoA + L-Glutamate <=> CoA + N-Acetyl-L-glutamate (R00259, EC 2.3.1.1). Catalysed by glutamate N-acetyltransferase / amino-acid N-acetyltransferase: BPP43_01555, BPP43_09655.
  N-Acetyl-L-glutamate <=> N-Acetyl-L-glutamate 5-phosphate. ATP + N-Acetyl-L-glutamate <=> ADP + N-Acetyl-L-glutamate 5-phosphate (R02649, EC 2.7.2.8). Catalysed by acetylglutamate kinase: BPP43_01550.
  3-Phospho-D-glycerate <=> 3-Phospho-D-glyceroyl phosphate. ATP + 3-Phospho-D-glycerate <=> ADP + 3-Phospho-D-glyceroyl phosphate (R01512, EC 2.7.2.3). Catalysed by phosphoglycerate kinase: BPP43_00990.
  3-Phospho-D-glycerate <=> 3-Phosphonooxypyruvate. 3-Phospho-D-glycerate + NAD+ <=> 3-Phosphonooxypyruvate + NADH + H+ (R01513, EC 1.1.1.95). Catalysed by D-3-phosphoglycerate dehydrogenase / 2-oxoglutarate reductase: BPP43_01205.
  L-Serine <=> Pyruvate. L-Serine <=> Pyruvate + Ammonia (R00220, EC 4.3.1.17). Catalysed by L-serine dehydratase: BPP43_00755, BPP43_00760.
  L-Serine <=> O-Phospho-L-serine. O-Phospho-L-serine + H2O <=> L-Serine + Orthophosphate (R00582, EC 3.1.3.3). Catalysed by phosphoserine phosphatase: BPP43_01200.
  L-Cystathionine <=> L-Homocysteine. L-Cystathionine + H2O <=> L-Homocysteine + Ammonia + Pyruvate (R01286, EC 4.4.1.13). Catalysed by cysteine-S-conjugate beta-lyase: BPP43_00825.
  L-Homocysteine <=> L-Methionine. 5-Methyltetrahydrofolate + L-Homocysteine <=> Tetrahydrofolate + L-Methionine (R00946, EC 2.1.1.13). Catalysed by 5-methyltetrahydrofolate--homocysteine methyltransferase: BPP43_01130, BPP43_01135.
  2-(2'-Methylthio)ethylmalic acid <=> 3-(2'-Methylthio)ethylmalic acid (R08620, EC 4.2.1.170). Catalysed by 3-isopropylmalate/(R)-2-methylmalate dehydratase large subunit: BPP43_02145.
  D-Glycerate <=> 2-Phospho-D-glycerate. D-Glycerate + ATP <=> 2-Phospho-D-glycerate + ADP (R08572, EC 2.7.1.165). Catalysed by glycerate 2-kinase: BPP43_12005.
  2-Phospho-D-glycerate <=> Phosphoenolpyruvate. 2-Phospho-D-glycerate <=> Phosphoenolpyruvate + H2O (R00658, EC 4.2.1.11). Catalysed by enolase 1/2/3: BPP43_06850.
  2-Phospho-D-glycerate <=> 3-Phospho-D-glycerate (R01518, EC 5.4.2.11). Catalysed by 2,3-bisphosphoglycerate-dependent phosphoglycerate mutase: BPP43_10160.
  Ammonia <=> Carbamoyl phosphate. ATP + Ammonia + HCO3- <=> ADP + Carbamoyl phosphate + H2O (R00150, EC 2.7.2.2). Catalysed by carbamate kinase: BPP43_11550.
  Ammonia <=> L-Glutamine. L-Glutamine + H2O <=> L-Glutamate + Ammonia (R00256, EC 6.3.5.5). Catalysed by carbamoyl-phosphate synthase small subunit: BPP43_01765.
  L-Proline <=> (S)-1-Pyrroline-5-carboxylate. L-Proline + NAD+ <=> (S)-1-Pyrroline-5-carboxylate + NADH + H+ (R01248, EC 1.5.1.2). Catalysed by pyrroline-5-carboxylate reductase: BPP43_02630.
  L-Proline <=> (S)-1-Pyrroline-5-carboxylate. L-Proline + NADP+ <=> (S)-1-Pyrroline-5-carboxylate + NADPH + H+ (R01251, EC 1.5.1.2). Catalysed by pyrroline-5-carboxylate reductase: BPP43_02630.
  ATP + Glycerol <=> ADP + sn-Glycerol 3-phosphate (R00847, EC 2.7.1.30). Catalysed by glycerol kinase: BPP43_11120.
  Links D-Glyceraldehyde and D-Glycerate. D-Glyceraldehyde + NAD+ + H2O <=> D-Glycerate + NADH + H+ (R01752, EC 1.2.1.3). Catalysed by aldehyde dehydrogenase (NAD+): BPP43_04050.
  Phosphatidate <=> CDP-diacylglycerol. CTP + Phosphatidate <=> Diphosphate + CDP-diacylglycerol (R01799, EC 2.7.7.41). Catalysed by phosphatidate cytidylyltransferase: BPP43_00390.
  Phosphatidate <=> 1-Acyl-sn-glycerol 3-phosphate. Phosphatidate + CoA <=> 1-Acyl-sn-glycerol 3-phosphate + Acyl-CoA (R02241, EC 2.3.1.51). Catalysed by 1-acyl-sn-glycerol-3-phosphate acyltransferase: BPP43_04845.
  L-Glutamate 5-semialdehyde <=> L-Glutamyl 5-phosphate. L-Glutamate 5-semialdehyde + Orthophosphate + NADP+ <=> L-Glutamyl 5-phosphate + NADPH + H+ (R03313, EC 1.2.1.41). Catalysed by glutamate-5-semialdehyde dehydrogenase: BPP43_02685.
  N-Acetyl-L-glutamate 5-semialdehyde <=> N-Acetyl-L-glutamate 5-phosphate. N-Acetyl-L-glutamate 5-semialdehyde + Orthophosphate + NADP+ <=> N-Acetyl-L-glutamate 5-phosphate + NADPH + H+ (R03443, EC 1.2.1.38). Catalysed by N-acetyl-gamma-glutamyl-phosphate reductase: argC (BPP43_01560).
  sn-Glycerol 3-phosphate <=> Glycerone phosphate. sn-Glycerol 3-phosphate + NAD+ <=> Glycerone phosphate + NADH + H+ (R00842, EC 1.1.1.94). Catalysed by glycerol-3-phosphate dehydrogenase (NAD(P)+): BPP43_01345.
  sn-Glycerol 3-phosphate <=> Glycerone phosphate. sn-Glycerol 3-phosphate + NADP+ <=> Glycerone phosphate + NADPH + H+ (R00844, EC 1.1.1.94). Catalysed by glycerol-3-phosphate dehydrogenase (NAD(P)+): BPP43_01345.
  sn-Glycerol 3-phosphate <=> Glycerone phosphate. sn-Glycerol 3-phosphate + FAD <=> Glycerone phosphate + FADH2 (R00848, EC 1.1.5.3). Catalysed by glycerol-3-phosphate dehydrogenase: BPP43_06735, BPP43_11115.
  sn-Glycerol 3-phosphate <=> 1-Acyl-sn-glycerol 3-phosphate. Acyl phosphate + sn-Glycerol 3-phosphate <=> 1-Acyl-sn-glycerol 3-phosphate + Orthophosphate (R12241, EC 2.3.1.275). Catalysed by acyl phosphate:glycerol-3-phosphate acyltransferase: BPP43_05435.
  D-Ribulose 5-phosphate <=> D-Xylulose 5-phosphate (R01529, EC 5.1.3.1). Catalysed by ribulose-phosphate 3-epimerase: BPP43_01475.
  D-Fructose 6-phosphate <=> D-Fructose 1,6-bisphosphate. ATP + D-Fructose 6-phosphate <=> ADP + D-Fructose 1,6-bisphosphate (R00756, EC 2.7.1.11). Catalysed by 6-phosphofructokinase 1: BPP43_10595.
  D-Fructose 1,6-bisphosphate <=> Glycerone phosphate + D-Glyceraldehyde 3-phosphate (R01068, EC 4.1.2.13). Catalysed by fructose-bisphosphate aldolase, class II: BPP43_07185.
  D-Glyceraldehyde 3-phosphate <=> Glycerone phosphate (R01015, EC 5.3.1.1). Catalysed by triosephosphate isomerase (TIM): BPP43_11870.
  D-Glyceraldehyde 3-phosphate <=> 3-Phospho-D-glyceroyl phosphate. D-Glyceraldehyde 3-phosphate + Orthophosphate + NAD+ <=> 3-Phospho-D-glyceroyl phosphate + NADH + H+ (R01061, EC 1.2.1.12). Catalysed by glyceraldehyde 3-phosphate dehydrogenase (phosphorylating): BPP43_00995.
  D-Glyceraldehyde 3-phosphate + D-Fructose 6-phosphate <=> D-Erythrose 4-phosphate + D-Xylulose 5-phosphate. D-Fructose 6-phosphate + D-Glyceraldehyde 3-phosphate <=> D-Erythrose 4-phosphate + D-Xylulose 5-phosphate (R01067, EC 2.2.1.1). Catalysed by transketolase: BPP43_09620, BPP43_09625.
  D-Glyceraldehyde 3-phosphate + Sedoheptulose 7-phosphate <=> D-Xylulose 5-phosphate + D-Ribose 5-phosphate. Sedoheptulose 7-phosphate + D-Glyceraldehyde 3-phosphate <=> D-Ribose 5-phosphate + D-Xylulose 5-phosphate (R01641, EC 2.2.1.1). Catalysed by transketolase: BPP43_09620, BPP43_09625.
  D-Ribose 5-phosphate <=> 5-Phospho-alpha-D-ribose 1-diphosphate. ATP + D-Ribose 5-phosphate <=> AMP + 5-Phospho-alpha-D-ribose 1-diphosphate (R01049, EC 2.7.6.1). Catalysed by ribose-phosphate pyrophosphokinase: BPP43_05580.
  D-Ribose 5-phosphate <=> D-Ribulose 5-phosphate (R01056, EC 5.3.1.6). Catalysed by ribose 5-phosphate isomerase B: BPP43_02180.
  D-Glyceraldehyde 3-phosphate + Sedoheptulose 7-phosphate <=> D-Erythrose 4-phosphate + D-Fructose 6-phosphate. Sedoheptulose 7-phosphate + D-Glyceraldehyde 3-phosphate <=> D-Erythrose 4-phosphate + D-Fructose 6-phosphate (R08575, EC 2.2.1.2). Catalysed by transaldolase: BPP43_09580.
  D-Fructose 6-phosphate <=> D-Fructose 1,6-bisphosphate. D-Fructose 1,6-bisphosphate + H2O <=> D-Fructose 6-phosphate + Orthophosphate (R00762, EC 3.1.3.11). Catalysed by fructose-1,6-bisphosphatase III: BPP43_10750.
  Deacetylcephalosporin C <=> Cephalosporin C. Cephalosporin C + H2O <=> Deacetylcephalosporin C + Acetate (R03062, EC 3.1.1.41). Catalysed by cephalosporin-C deacetylase: BPP43_08865.
  Indole <=> L-Tryptophan. L-Serine + Indole <=> L-Tryptophan + H2O (R00674, EC 4.2.1.20). Catalysed by tryptophan synthase beta chain: BPP43_03190.
  2,3,4,5-Tetrahydrodipicolinate <=> N-Acetyl-L-2-amino-6-oxopimelate. 2,3,4,5-Tetrahydrodipicolinate + Acetyl-CoA + H2O <=> N-Acetyl-L-2-amino-6-oxopimelate + CoA (R04364, EC 2.3.1.89). Catalysed by tetrahydrodipicolinate N-acetyltransferase: BPP43_10765.
  L-Arginine <=> Urea + L-Ornithine. L-Arginine + H2O <=> L-Ornithine + Urea (R00551, EC 3.5.3.1). Catalysed by arginase: BPP43_11105.
  Prephenate <=> 3-(4-Hydroxyphenyl)pyruvate. Prephenate + NAD+ <=> 3-(4-Hydroxyphenyl)pyruvate + CO2 + NADH + H+ (R01728, EC 1.3.1.12). Catalysed by prephenate dehydrogenase: BPP43_05245.
  Isocitrate <=> Oxalosuccinate. Isocitrate + NADP+ <=> Oxalosuccinate + NADPH + H+ (R01899, EC 1.1.1.42). Catalysed by isocitrate dehydrogenase: BPP43_01190.
  Oxalosuccinate <=> 2-Oxoglutarate. Oxalosuccinate <=> 2-Oxoglutarate + CO2 (R00268, EC 1.1.1.42). Catalysed by isocitrate dehydrogenase: BPP43_01190.
  (S)-Malate <=> Fumarate. (S)-Malate <=> Fumarate + H2O (R01082, EC 4.2.1.2). Catalysed by fumarate hydratase subunit alpha: BPP43_08755; fumarate hydratase subunit beta: BPP43_08750.
  D-Glucose 1-phosphate <=> alpha-D-Glucose 6-phosphate (R00959, EC 5.4.2.2). Catalysed by phosphoglucomutase: BPP43_09310.
  alpha-D-Glucose 6-phosphate <=> beta-D-Glucose 6-phosphate (R02739, EC 5.3.1.9). Catalysed by glucose-6-phosphate isomerase: BPP43_05205.
  alpha-D-Glucose 6-phosphate <=> beta-D-Fructose 6-phosphate (R02740, EC 5.3.1.9). Catalysed by glucose-6-phosphate isomerase: BPP43_05205.
  alpha-D-Glucose 6-phosphate <=> D-Fructose 6-phosphate (R13199, EC 5.3.1.9). Catalysed by glucose-6-phosphate isomerase: BPP43_05205.
  D-Glucose 1-phosphate <=> D-Glucose 6-phosphate (R08639, EC 5.4.2.2). Catalysed by phosphoglucomutase: BPP43_09310.
  D-Glucose 6-phosphate <=> D-Glucose. ATP + D-Glucose <=> ADP + D-Glucose 6-phosphate (R00299, EC 2.7.1.2). Catalysed by glucokinase: BPP43_06465.
  D-Glucose 6-phosphate <=> D-Fructose 6-phosphate (R00771, EC 5.3.1.9). Catalysed by glucose-6-phosphate isomerase: BPP43_05205.
  1D-myo-Inositol 3-phosphate <=> myo-Inositol. 1D-myo-Inositol 3-phosphate + H2O <=> myo-Inositol + Orthophosphate (R01187, EC 3.1.3.25). Catalysed by myo-inositol-1(or 4)-monophosphatase: BPP43_00530.
  Starch <=> D-Glucose 1-phosphate. Starch + Orthophosphate <=> Amylose + D-Glucose 1-phosphate (R02111, EC 2.4.1.1). Catalysed by glycogen phosphorylase: BPP43_02025; 4-alpha-glucanotransferase: BPP43_01820.
  Starch <=> Maltose + Dextrin. Starch <=> Dextrin + Maltose (R02112, EC 3.2.1.133). Catalysed by cyclomaltodextrinase / maltogenic alpha-amylase / neopullulanase: BPP43_00235.
  Maltodextrin <=> Maltose. Maltodextrin + H2O <=> Maltose (R11262, EC 3.2.1.133). Catalysed by cyclomaltodextrinase / maltogenic alpha-amylase / neopullulanase: BPP43_00235.
  L-Homoserine <=> O-Succinyl-L-homoserine. Succinyl-CoA + L-Homoserine <=> CoA + O-Succinyl-L-homoserine (R01777, EC 2.3.1.46). Catalysed by homoserine O-acetyltransferase/O-succinyltransferase: BPP43_06505.
  Succinate <=> Fumarate. Fumarate + Coenzyme M + Coenzyme B <=> Succinate + Coenzyme M 7-mercaptoheptanoylthreonine-phosphate heterodisulfide (R10660, EC 1.3.4.1). Catalysed by fumarate reductase (CoM/CoB) subunit A: BPP43_04180.
  L-Threonine <=> Glycine. L-Threonine <=> Glycine + Acetaldehyde (R00751, EC 4.1.2.48). Catalysed by threonine aldolase: BPP43_07435.
  Fe-coproporphyrin III <=> Coproporphyrin III. Fe-coproporphyrin III + 2 H+ <=> Coproporphyrin III + Fe2+ (R11329, EC 4.99.1.9). Catalysed by protoporphyrin/coproporphyrin ferrochelatase: BPP43_04280.
  Aminofructose 6-phosphate <=> Iminoerythrose 4-phosphate. Aminofructose 6-phosphate + D-Ribose 5-phosphate <=> Iminoerythrose 4-phosphate + Sedoheptulose 7-phosphate (R06590, EC 2.2.1.1). Catalysed by transketolase: BPP43_09620, BPP43_09625.
  AMP <=> ADP. ATP + AMP <=> 2 ADP (R00127, EC 2.7.4.3). Catalysed by adenylate kinase: BPP43_03265.
  IMP <=> 1-(5'-Phosphoribosyl)-5-formamido-4-imidazolecarboxamide. IMP + H2O <=> 1-(5'-Phosphoribosyl)-5-formamido-4-imidazolecarboxamide (R01127, EC 3.5.4.10). Catalysed by phosphoribosylaminoimidazolecarboxamide formyltransferase / IMP cyclohydrolase: purH (BPP43_08320).
  IMP <=> Xanthosine 5'-phosphate. IMP + NAD+ + H2O <=> Xanthosine 5'-phosphate + NADH + H+ (R01130, EC 1.1.1.205). Catalysed by IMP dehydrogenase: BPP43_00985.
  Xanthosine 5'-phosphate <=> Xanthine. Xanthosine 5'-phosphate + Diphosphate <=> Xanthine + 5-Phospho-alpha-D-ribose 1-diphosphate (R02142, EC 2.4.2.8). Catalysed by hypoxanthine phosphoribosyltransferase: BPP43_09845.
  Xanthosine 5'-phosphate <=> Xanthosine. Xanthosine 5'-phosphate + H2O <=> Xanthosine + Orthophosphate (R02719, EC 3.1.3.5). Catalysed by 5'-nucleotidase: BPP43_04060; 5'-nucleotidase / UDP-sugar diphosphatase: BPP43_00175.
  Xanthosine <=> Xanthine. Xanthosine + Orthophosphate <=> Xanthine + alpha-D-Ribose 1-phosphate (R02297, EC 2.4.2.1). Catalysed by purine-nucleoside phosphorylase: BPP43_04055.
  (S)-Lactate <=> Pyruvate. (S)-Lactate + NAD+ <=> Pyruvate + NADH + H+ (R00703, EC 1.1.1.27). Catalysed by L-lactate dehydrogenase: BPP43_03610.
  Ethanol <=> Acetaldehyde. Ethanol + NADP+ <=> Acetaldehyde + NADPH + H+ (R00746, EC 1.1.1.2). Catalysed by alcohol dehydrogenase (NADP+): BPP43_00595, BPP43_11400.
  Ethanol <=> Acetaldehyde. Ethanol + NAD+ <=> Acetaldehyde + NADH + H+ (R00754, EC 1.1.1.1). Catalysed by alcohol dehydrogenase: BPP43_11205; acetaldehyde dehydrogenase / alcohol dehydrogenase: BPP43_06865.
  5-Phosphoribosylamine <=> 5-Phospho-alpha-D-ribose 1-diphosphate. 5-Phosphoribosylamine + Diphosphate + L-Glutamate <=> L-Glutamine + 5-Phospho-alpha-D-ribose 1-diphosphate + H2O (R01072, EC 2.4.2.14). Catalysed by amidophosphoribosyltransferase: BPP43_08675.
  L-Leucine <=> 4-Methyl-2-oxopentanoate. L-Leucine + H2O + NAD+ <=> 4-Methyl-2-oxopentanoate + Ammonia + NADH + H+ (R01088, EC 1.4.1.9). Catalysed by leucine dehydrogenase: BPP43_06875.
  Butanoyl-CoA <=> Crotonoyl-CoA. Butanoyl-CoA + NAD+ <=> Crotonoyl-CoA + NADH + H+ (R01171, EC 1.3.1.44). Catalysed by enoyl-[acyl-carrier protein] reductase / trans-2-enoyl-CoA reductase (NAD+): BPP43_10940.
  Butanoyl-CoA <=> Crotonoyl-CoA. Butanoyl-CoA + FAD <=> FADH2 + Crotonoyl-CoA (R01175, EC 1.3.8.1). Catalysed by butyryl-CoA dehydrogenase: BPP43_09860.
  alpha-D-Glucose <=> beta-D-Glucose (R01602, EC 5.1.3.3). Catalysed by aldose 1-epimerase: BPP43_05315, BPP43_11785.
  beta-D-Glucose <=> beta-D-Glucose 6-phosphate. ATP + beta-D-Glucose <=> ADP + beta-D-Glucose 6-phosphate (R01600, EC 2.7.1.2). Catalysed by glucokinase: BPP43_06465.
  alpha-D-Glucose <=> alpha-D-Glucose 6-phosphate. ATP + alpha-D-Glucose <=> ADP + alpha-D-Glucose 6-phosphate (R01786, EC 2.7.1.2). Catalysed by glucokinase: BPP43_06465.
  N-Acetylornithine <=> N-Acetyl-L-glutamate 5-semialdehyde. N-Acetylornithine + 2-Oxoglutarate <=> N-Acetyl-L-glutamate 5-semialdehyde + L-Glutamate (R02283, EC 2.6.1.11). Catalysed by acetylornithine/N-succinyldiaminopimelate aminotransferase: BPP43_01545.
  (S)-3-Hydroxybutanoyl-CoA <=> Crotonoyl-CoA. (S)-3-Hydroxybutanoyl-CoA <=> Crotonoyl-CoA + H2O (R03026, EC 4.2.1.150). Catalysed by short-chain-enoyl-CoA hydratase: BPP43_11630.
  (S)-2-Methylbutanoyl-CoA <=> 2-Methylbut-2-enoyl-CoA. (S)-2-Methylbutanoyl-CoA + Acceptor <=> 2-Methylbut-2-enoyl-CoA + Reduced acceptor (R03172, EC 1.3.8.1). Catalysed by butyryl-CoA dehydrogenase: BPP43_09860.
  5-Phosphoribosylamine <=> 5'-Phosphoribosylglycinamide. ATP + 5-Phosphoribosylamine + Glycine <=> ADP + Orthophosphate + 5'-Phosphoribosylglycinamide (R04144, EC 6.3.4.13). Catalysed by phosphoribosylamine---glycine ligase: BPP43_09515.
  5'-Phosphoribosylglycinamide <=> 5'-Phosphoribosyl-N-formylglycinamide. 10-Formyltetrahydrofolate + 5'-Phosphoribosylglycinamide <=> Tetrahydrofolate + 5'-Phosphoribosyl-N-formylglycinamide (R04325, EC 2.1.2.2). Catalysed by phosphoribosylglycinamide formyltransferase 1: BPP43_09130.
  5'-Phosphoribosyl-N-formylglycinamide <=> 2-(Formamido)-N1-(5'-phosphoribosyl)acetamidine. ATP + 5'-Phosphoribosyl-N-formylglycinamide + L-Glutamine + H2O <=> ADP + Orthophosphate + 2-(Formamido)-N1-(5'-phosphoribosyl)acetamidine + L-Glutamate (R04463, EC 6.3.5.3). Catalysed by phosphoribosylformylglycinamidine synthase: BPP43_09400.
  2-(Formamido)-N1-(5'-phosphoribosyl)acetamidine <=> Aminoimidazole ribotide. ATP + 2-(Formamido)-N1-(5'-phosphoribosyl)acetamidine <=> ADP + Orthophosphate + Aminoimidazole ribotide (R04208, EC 6.3.3.1). Catalysed by phosphoribosylformylglycinamidine cyclo-ligase: BPP43_09135.
  5-Carboxyamino-1-(5-phospho-D-ribosyl)imidazole <=> 1-(5-Phospho-D-ribosyl)-5-amino-4-imidazolecarboxylate (R07405, EC 5.4.99.18). Catalysed by 5-(carboxyamino)imidazole ribonucleotide mutase: BPP43_09430.
  1-(5-Phospho-D-ribosyl)-5-amino-4-imidazolecarboxylate <=> 1-(5'-Phosphoribosyl)-5-amino-4-(N-succinocarboxamide)-imidazole. ATP + 1-(5-Phospho-D-ribosyl)-5-amino-4-imidazolecarboxylate + L-Aspartate <=> ADP + Orthophosphate + 1-(5'-Phosphoribosyl)-5-amino-4-(N-succinocarboxamide)-imidazole (R04591, EC 6.3.2.6). Catalysed by phosphoribosylaminoimidazole-succinocarboxamide synthase: BPP43_09450.
  1-(5'-Phosphoribosyl)-5-amino-4-(N-succinocarboxamide)-imidazole <=> 1-(5'-Phosphoribosyl)-5-amino-4-imidazolecarboxamide. 1-(5'-Phosphoribosyl)-5-amino-4-(N-succinocarboxamide)-imidazole <=> Fumarate + 1-(5'-Phosphoribosyl)-5-amino-4-imidazolecarboxamide (R04559, EC 4.3.2.2). Catalysed by adenylosuccinate lyase: BPP43_08510.
  1-(5'-Phosphoribosyl)-5-amino-4-imidazolecarboxamide <=> 1-(5'-Phosphoribosyl)-5-formamido-4-imidazolecarboxamide. 10-Formyltetrahydrofolate + 1-(5'-Phosphoribosyl)-5-amino-4-imidazolecarboxamide <=> Tetrahydrofolate + 1-(5'-Phosphoribosyl)-5-formamido-4-imidazolecarboxamide (R04560, EC 2.1.2.3). Catalysed by phosphoribosylaminoimidazolecarboxamide formyltransferase / IMP cyclohydrolase: purH.
  D-Fructose <=> D-Fructose 6-phosphate. ATP + D-Fructose <=> ADP + D-Fructose 6-phosphate (R00760, EC 2.7.1.4). Catalysed by fructokinase: BPP43_04460.
  Sucrose <=> D-Fructose. Sucrose + H2O <=> D-Fructose + D-Glucose (R00801, EC 3.2.1.26). Catalysed by beta-fructofuranosidase: BPP43_10290.
  Sinigrin-6-phosphate + H2O <=> Allyl isothiocyanate + Sulfate + D-Glucose 6-phosphate (R13792, EC 3.2.1.86). Catalysed by 6-phospho-beta-glucosidase: BPP43_07060, BPP43_07925.

[Modules complete in this genome]
  Cysteine biosynthesis, serine => cysteine (M00021)
  Threonine biosynthesis, aspartate => homoserine => threonine (M00018)
  Leucine biosynthesis, 2-oxoisovalerate => 2-oxoisocaproate (M00432)
